EMBL GEMs Corynebacterium ammoniagenes DSM 20306 DSM 20306 9 6: Aromatic Compounds Degradation, B Ketoadipate pathway
Organism: Corynebacterium ammoniagenes DSM 20306 DSM 20306 9 6
12 reactions and 14 genes.
The model file names no subsystems; reactions are grouped by the subsystem or pathway that their identifiers have in BiGG, VMH, KEGG or MetaCyc, so a group may be only a fragment of its pathway.

1. 4 hydroxybenzoate NADPHoxygen oxidoreductase  3 hydroxylating, EC 1.14.13.33
   4-Hydroxybenzoate + H+ + Nicotinamide adenine dinucleotide phosphate - reduced + O2 -> H2O + Nicotinamide adenine dinucleotide phosphate + 3,4-Dihydroxybenzoate  (cytosol)
   Genes: WP_040354425.1

2. Protocatechuate 3 4 dioxygenase, EC 1.13.11.3
   O2 + 3,4-Dihydroxybenzoate -> 2 H+ + Cis,cis-Butadiene-1,2,4-tricarboxylate  (cytosol)
   Genes: WP_003849599.1 and WP_003849601.1

3. MUCCY kt, EC 5.5.1.2
   H+ + Cis,cis-Butadiene-1,2,4-tricarboxylate -> 4-Carboxymuconolactone  (cytosol)
   Genes: WP_003849596.1

4. 4CMLCL kt, EC 4.1.1.44
   H+ + 4-Carboxymuconolactone -> CO2 + 5-Oxo-4,5-dihydrofuran-2-acetate  (cytosol)
   Genes: WP_003849592.1

5. Mucolactone isomerase, EC 5.3.3.4
   Mucolactone <-> 5-Oxo-4,5-dihydrofuran-2-acetate  (cytosol)
   Genes: WP_003846930.1

6. 3-oxoadipate enol-lactone hydrolase, EC 3.1.1.24
   H2O + 5-Oxo-4,5-dihydrofuran-2-acetate -> H+ + 3-Oxoadipate  (cytosol)
   Genes: WP_003846916.1

7. 3-oxoadipate CoA-transferase, EC 2.8.3.6
   Succinyl-CoA + 3-Oxoadipate -> 3-Oxoadipyl-CoA + Succinate  (cytosol)

8. Benzoate 1,2-dioxygenase, EC 1.14.12.10
   H+ + Nicotinamide adenine dinucleotide - reduced + O2 + Benzoate -> Nicotinamide adenine dinucleotide + Cis-1,2-Dihydroxycyclohexa-3,5-diene-1-carboxylate  (cytosol)
   Genes: (WP_003846922.1 and WP_003846924.1) or (WP_003846922.1 and WP_003846924.1 and WP_040355201.1)

9. 1,2-dihydrodihydroxybenzoate dehydrogenase, EC 1.3.1.25
   Nicotinamide adenine dinucleotide + Cis-1,2-Dihydroxycyclohexa-3,5-diene-1-carboxylate -> CO2 + Nicotinamide adenine dinucleotide - reduced + Catechol  (cytosol)
   Genes: WP_003846920.1

10. Catechol 1,2-dioxygenase;, EC 1.13.11.1
   O2 + Catechol -> 2 H+ + Cis,cis-Muconate  (cytosol)
   Genes: WP_003846928.1

11. Muconate cycloisomerase, EC 5.5.1.1
   H+ + Cis,cis-Muconate <-> Mucolactone  (cytosol)
   Genes: WP_003846929.1

12. Dehydroshikimate dehydratase, EC 4.2.1.118
   3-Dehydroshikimate -> H2O + 3,4-Dihydroxybenzoate  (cytosol)
   Genes: WP_003849589.1